Shewanella_oneidensis_MR-1_SEED_model (yw595/SEED): Ribonucleotide reduction
Organism: Shewanella oneidensis
8 reactions and 3 genes.
The model file names no subsystems; reactions are grouped by the subsystem or pathway that their identifiers have in BiGG, VMH, KEGG or MetaCyc, so a group may be only a fragment of its pathway.

1. Ribonucleotide reductase: GTP (rxn05234), EC 1.17.4.2
   GTP + trdrd => H2O + dGTP + trdox  (cytosol)
   Genes: peg.2539

2. 2'-Deoxycytidine diphosphate:oxidized-thioredoxin 2'-oxidoreductase (rxn06076), EC 1.17.4.1
   CDP + trdrd => H2O + dCDP + trdox  (cytosol)
   Genes: peg.2152 and peg.2153

3. Ribonucleotide reductase: ATP (rxn05232), EC 1.17.4.2
   ATP + trdrd => H2O + dATP + trdox  (cytosol)
   Genes: peg.2539

4. Ribonucleotide reductase: CTP (rxn05235), EC 1.17.4.2
   CTP + trdrd => H2O + dCTP + trdox  (cytosol)
   Genes: peg.2539

5. Ribonucleotide reductase: GDP (rxn05233), EC 1.17.4.1
   GDP + trdrd => H2O + dGDP + trdox  (cytosol)
   Genes: peg.2152 and peg.2153

6. Ribonucleotide reductase: ADP (rxn05231), EC 1.17.4.1
   ADP + trdrd => H2O + dADP + trdox  (cytosol)
   Genes: peg.2152 and peg.2153

7. 2'-Deoxyuridine 5'-diphosphate:oxidized-thioredoxin (rxn06075), EC 1.17.4.1
   UDP + trdrd => H2O + dUDP + trdox  (cytosol)
   Genes: peg.2152 and peg.2153

8. Ribonucleotide reductase: UTP (rxn05236), EC 1.17.4.2
   UTP + trdrd => H2O + dUTP + trdox  (cytosol)
   Genes: peg.2539

Genes: peg.2539, peg.2152, peg.2153